Arginine and proline metabolism in Homo sapiens (part 1 of 2)
Subsystem of ecModel (SysBioChalmers/EnzymeConstrained_humanModels), a genome-scale metabolic model of Homo sapiens. It holds 278 reactions and 58 genes.

1. HMR_4191, EC 4.1.1.19
   arginine + H+ => agmatine + CO2  (mitochondria)
   Genes: AZIN2

2. (No1) (HMR_4424No1)
   agmatine [mitochondria] + H2O [mitochondria] + 9.2593e-05 prot_Q9BSE5 [extracellular] => putrescine [mitochondria] + urea [mitochondria]
   Genes: AGMAT

3. (arm) (arm_HMR_3956)
   CO2 + H2O => pmet_HMR_3956  (mitochondria)
   Genes: CA5B or CA5A

4. (No1) (HMR_3956No1)
   pmet_HMR_3956 [mitochondria] + 6.6138e-11 prot_Q9Y2D0 [extracellular] => H+ [mitochondria] + HCO3- [mitochondria]
   Genes: CA5B

5. (No2) (HMR_3956No2)
   pmet_HMR_3956 [mitochondria] + 6.6138e-11 prot_P35218 [extracellular] => H+ [mitochondria] + HCO3- [mitochondria]
   Genes: CA5A

6. (No1) (HMR_4073No1)
   H+ [cytosol] + SAM [cytosol] + 1.0265e-06 prot_P17707 [extracellular] => CO2 [cytosol] + S-adenosylmethioninamine [cytosol]
   Genes: AMD1

7. (No1) (HMR_4075No1)
   putrescine [cytosol] + S-adenosylmethioninamine [cytosol] + 0.0001462 prot_P19623 [extracellular] => 5-methylthioadenosine [cytosol] + H+ [cytosol] + spermidine [cytosol]
   Genes: SRM

8. (No1) (HMR_5384No1)
   5-methylthioadenosine [cytosol] + Pi [cytosol] + 4.7081e-05 prot_Q13126 [extracellular] => adenine [cytosol] + methylthioribose-1p [cytosol]
   Genes: MTAP

9. (arm) (arm_HMR_4077)
   S-adenosylmethioninamine + spermidine => pmet_HMR_4077  (cytosol)
   Genes: SMS or SRM

10. (No1) (HMR_4077No1)
   pmet_HMR_4077 [cytosol] + 8.6806e-06 prot_P52788 [extracellular] => 5-methylthioadenosine [cytosol] + H+ [cytosol] + spermine [cytosol]
   Genes: SMS

11. (arm) (arm_HMR_6931)
   H2O + O2 + spermine => pmet_HMR_6931  (cytosol)
   Genes: AOC1 or AOC3 or AOC2

12. (No1) (HMR_6931No1)
   6.9444e-05 prot_P19801 [extracellular] + pmet_HMR_6931 [cytosol] => H+ [cytosol] + H2O2 [cytosol] + NH3 [cytosol] + spermine monoaldehyde [cytosol]
   Genes: AOC1

13. (arm) (arm_HMR_6934)
   H2O + O2 + spermine monoaldehyde => pmet_HMR_6934  (cytosol)
   Genes: AOC1 or AOC3 or AOC2

14. (No1) (HMR_6934No1)
   6.9444e-05 prot_P19801 [extracellular] + pmet_HMR_6934 [cytosol] => H+ [cytosol] + H2O2 [cytosol] + NH3 [cytosol] + spermine dialdehyde [cytosol]
   Genes: AOC1

15. (No2) (HMR_6934No2)
   2.5253e-06 prot_Q16853 [extracellular] + pmet_HMR_6934 [cytosol] => H+ [cytosol] + H2O2 [cytosol] + NH3 [cytosol] + spermine dialdehyde [cytosol]
   Genes: AOC3

16. (No3) (HMR_6934No3)
   2.5253e-06 prot_O75106 [extracellular] + pmet_HMR_6934 [cytosol] => H+ [cytosol] + H2O2 [cytosol] + NH3 [cytosol] + spermine dialdehyde [cytosol]
   Genes: AOC2

17. (No2) (HMR_6931No2)
   2.5253e-06 prot_Q16853 [extracellular] + pmet_HMR_6931 [cytosol] => H+ [cytosol] + H2O2 [cytosol] + NH3 [cytosol] + spermine monoaldehyde [cytosol]
   Genes: AOC3

18. (No3) (HMR_6931No3)
   2.5253e-06 prot_O75106 [extracellular] + pmet_HMR_6931 [cytosol] => H+ [cytosol] + H2O2 [cytosol] + NH3 [cytosol] + spermine monoaldehyde [cytosol]
   Genes: AOC2

19. (reversible) (arm) (arm_HMR_6929_REV)
   acetyl-CoA + spermine => pmet_HMR_6929_REV  (cytosol)
   Genes: SAT1 or SAT2

20. (reversible) (No1) (HMR_6929_REVNo1)
   5.5556e-05 prot_P21673 [extracellular] + pmet_HMR_6929_REV [cytosol] => CoA [cytosol] + H+ [cytosol] + N1-acetylspermine [cytosol]
   Genes: SAT1

21. (reversible) (HMR_6956_REV)
   acetyl-CoA + N1-acetylspermine => CoA + H+ + N1,N12-diacetylspermine  (cytosol)

22. HMR_6956
   CoA + H+ + N1,N12-diacetylspermine => acetyl-CoA + N1-acetylspermine  (cytosol)

23. (arm) (arm_HMR_8603)
   acetyl-CoA + putrescine => pmet_HMR_8603  (cytosol)
   Genes: SAT1 or SAT2

24. (No1) (HMR_8603No1)
   0.00032375 prot_P21673 [extracellular] + pmet_HMR_8603 [cytosol] => CoA [cytosol] + H+ [cytosol] + N-acetylputrescine [cytosol]
   Genes: SAT1

25. (arm) (arm_HMR_8604)
   H2O + N-acetylputrescine + O2 => pmet_HMR_8604  (cytosol)
   Genes: AOC1 or MAOB or AOC3 or AOC2 or MAOA

26. (No1) (HMR_8604No1)
   6.9444e-05 prot_P19801 [extracellular] + pmet_HMR_8604 [cytosol] => H+ [cytosol] + H2O2 [cytosol] + N4-acetylaminobutanal [cytosol] + NH3 [cytosol]
   Genes: AOC1

27. (arm) (arm_HMR_8605)
   H2O + N4-acetylaminobutanal + NAD+ => pmet_HMR_8605  (cytosol)
   Genes: ALDH3A2 or ALDH2 or ALDH1B1 or ALDH9A1 or ALDH7A1

28. (No1) (HMR_8605No1)
   7.9365e-05 prot_P51648 [extracellular] + pmet_HMR_8605 [cytosol] => 4-acetamidobutanoate [cytosol] + 2 H+ [cytosol] + NADH [cytosol]
   Genes: ALDH3A2

29. (No2) (HMR_8605No2)
   7.9365e-05 prot_P05091 [extracellular] + pmet_HMR_8605 [cytosol] => 4-acetamidobutanoate [cytosol] + 2 H+ [cytosol] + NADH [cytosol]
   Genes: ALDH2

30. (No3) (HMR_8605No3)
   7.9365e-05 prot_P30837 [extracellular] + pmet_HMR_8605 [cytosol] => 4-acetamidobutanoate [cytosol] + 2 H+ [cytosol] + NADH [cytosol]
   Genes: ALDH1B1

31. (No4) (HMR_8605No4)
   7.9365e-05 prot_P49189 [extracellular] + pmet_HMR_8605 [cytosol] => 4-acetamidobutanoate [cytosol] + 2 H+ [cytosol] + NADH [cytosol]
   Genes: ALDH9A1

32. (No5) (HMR_8605No5)
   7.9365e-05 prot_P49419 [extracellular] + pmet_HMR_8605 [cytosol] => 4-acetamidobutanoate [cytosol] + 2 H+ [cytosol] + NADH [cytosol]
   Genes: ALDH7A1

33. (No2) (HMR_8604No2)
   pmet_HMR_8604 [cytosol] + 5.144e-05 prot_P27338 [extracellular] => H+ [cytosol] + H2O2 [cytosol] + N4-acetylaminobutanal [cytosol] + NH3 [cytosol]
   Genes: MAOB

34. (No3) (HMR_8604No3)
   2.5253e-06 prot_Q16853 [extracellular] + pmet_HMR_8604 [cytosol] => H+ [cytosol] + H2O2 [cytosol] + N4-acetylaminobutanal [cytosol] + NH3 [cytosol]
   Genes: AOC3

35. (No4) (HMR_8604No4)
   2.5253e-06 prot_O75106 [extracellular] + pmet_HMR_8604 [cytosol] => H+ [cytosol] + H2O2 [cytosol] + N4-acetylaminobutanal [cytosol] + NH3 [cytosol]
   Genes: AOC2

36. (No5) (HMR_8604No5)
   pmet_HMR_8604 [cytosol] + 5.144e-05 prot_P21397 [extracellular] => H+ [cytosol] + H2O2 [cytosol] + N4-acetylaminobutanal [cytosol] + NH3 [cytosol]
   Genes: MAOA

37. (No2) (HMR_8603No2)
   0.00032375 prot_Q96F10 [extracellular] + pmet_HMR_8603 [cytosol] => CoA [cytosol] + H+ [cytosol] + N-acetylputrescine [cytosol]
   Genes: SAT2

38. (reversible) (arm) (arm_HMR_6938_REV)
   acetyl-CoA + spermidine => pmet_HMR_6938_REV  (cytosol)
   Genes: SAT1 or SAT2

39. (reversible) (No1) (HMR_6938_REVNo1)
   3.1928e-05 prot_P21673 [extracellular] + pmet_HMR_6938_REV [cytosol] => CoA [cytosol] + H+ [cytosol] + N1-acetylspermidine [cytosol]
   Genes: SAT1

40. (arm) (arm_HMR_6938)
   CoA + H+ + N1-acetylspermidine => pmet_HMR_6938  (cytosol)
   Genes: SAT1 or SAT2

41. (No1) (HMR_6938No1)
   4.9383e-06 prot_P21673 [extracellular] + pmet_HMR_6938 [cytosol] => acetyl-CoA [cytosol] + spermidine [cytosol]
   Genes: SAT1

42. (arm) (arm_HMR_6941)
   H2O + O2 + spermidine => pmet_HMR_6941  (cytosol)
   Genes: AOC1 or AOC3 or AOC2

43. (No1) (HMR_6941No1)
   2.4757e-08 prot_P19801 [extracellular] + pmet_HMR_6941 [cytosol] => H+ [cytosol] + H2O2 [cytosol] + NH3 [cytosol] + spermidine monoaldehyde 1 [cytosol]
   Genes: AOC1

44. (arm) (arm_HMR_6947)
   H2O + O2 + spermidine monoaldehyde 1 => pmet_HMR_6947  (cytosol)
   Genes: AOC1 or AOC3 or AOC2

45. (No1) (HMR_6947No1)
   6.9444e-05 prot_P19801 [extracellular] + pmet_HMR_6947 [cytosol] => H+ [cytosol] + H2O2 [cytosol] + NH3 [cytosol] + spermidine dialdehyde [cytosol]
   Genes: AOC1

46. (No2) (HMR_6947No2)
   2.5253e-06 prot_Q16853 [extracellular] + pmet_HMR_6947 [cytosol] => H+ [cytosol] + H2O2 [cytosol] + NH3 [cytosol] + spermidine dialdehyde [cytosol]
   Genes: AOC3

47. (No3) (HMR_6947No3)
   2.5253e-06 prot_O75106 [extracellular] + pmet_HMR_6947 [cytosol] => H+ [cytosol] + H2O2 [cytosol] + NH3 [cytosol] + spermidine dialdehyde [cytosol]
   Genes: AOC2

48. (No2) (HMR_6941No2)
   2.5253e-06 prot_Q16853 [extracellular] + pmet_HMR_6941 [cytosol] => H+ [cytosol] + H2O2 [cytosol] + NH3 [cytosol] + spermidine monoaldehyde 1 [cytosol]
   Genes: AOC3

49. (No3) (HMR_6941No3)
   2.5253e-06 prot_O75106 [extracellular] + pmet_HMR_6941 [cytosol] => H+ [cytosol] + H2O2 [cytosol] + NH3 [cytosol] + spermidine monoaldehyde 1 [cytosol]
   Genes: AOC2

50. (arm) (arm_HMR_6944)
   H2O + O2 + spermidine => pmet_HMR_6944  (cytosol)
   Genes: AOC1 or AOC3 or AOC2

51. (No1) (HMR_6944No1)
   2.4757e-08 prot_P19801 [extracellular] + pmet_HMR_6944 [cytosol] => H+ [cytosol] + H2O2 [cytosol] + NH3 [cytosol] + spermidine monoaldehyde 2 [cytosol]
   Genes: AOC1

52. (arm) (arm_HMR_6950)
   H2O + O2 + spermidine monoaldehyde 2 => pmet_HMR_6950  (cytosol)
   Genes: AOC1 or AOC3 or AOC2

53. (No1) (HMR_6950No1)
   6.9444e-05 prot_P19801 [extracellular] + pmet_HMR_6950 [cytosol] => H+ [cytosol] + H2O2 [cytosol] + NH3 [cytosol] + spermidine dialdehyde [cytosol]
   Genes: AOC1

54. (No2) (HMR_6950No2)
   2.5253e-06 prot_Q16853 [extracellular] + pmet_HMR_6950 [cytosol] => H+ [cytosol] + H2O2 [cytosol] + NH3 [cytosol] + spermidine dialdehyde [cytosol]
   Genes: AOC3

55. (No3) (HMR_6950No3)
   2.5253e-06 prot_O75106 [extracellular] + pmet_HMR_6950 [cytosol] => H+ [cytosol] + H2O2 [cytosol] + NH3 [cytosol] + spermidine dialdehyde [cytosol]
   Genes: AOC2

56. (No2) (HMR_6944No2)
   2.5253e-06 prot_Q16853 [extracellular] + pmet_HMR_6944 [cytosol] => H+ [cytosol] + H2O2 [cytosol] + NH3 [cytosol] + spermidine monoaldehyde 2 [cytosol]
   Genes: AOC3

57. (No3) (HMR_6944No3)
   2.5253e-06 prot_O75106 [extracellular] + pmet_HMR_6944 [cytosol] => H+ [cytosol] + H2O2 [cytosol] + NH3 [cytosol] + spermidine monoaldehyde 2 [cytosol]
   Genes: AOC2

58. (reversible) (No1) (HMR_6965_REVNo1)
   NAD+ [cytosol] + spermidine [cytosol] + 0.018519 prot_P49366 [extracellular] => dehydrospermidine [cytosol] + H+ [cytosol] + NADH [cytosol]
   Genes: DHPS

59. (No1) (HMR_6965No1)
   dehydrospermidine [cytosol] + H+ [cytosol] + NADH [cytosol] + 0.005848 prot_P49366 [extracellular] => NAD+ [cytosol] + spermidine [cytosol]
   Genes: DHPS

60. (reversible) (No1) (HMR_6966_REVNo1)
   dehydrospermidine [cytosol] + 0.005848 prot_P49366 [extracellular] => 1,3-diaminopropane [cytosol] + 1-pyrroline [cytosol]
   Genes: DHPS

61. (No1) (HMR_6966No1)
   1,3-diaminopropane [cytosol] + 1-pyrroline [cytosol] + 0.005848 prot_P49366 [extracellular] => dehydrospermidine [cytosol]
   Genes: DHPS

62. (No2) (HMR_6938No2)
   4.9383e-06 prot_Q96F10 [extracellular] + pmet_HMR_6938 [cytosol] => acetyl-CoA [cytosol] + spermidine [cytosol]
   Genes: SAT2

63. (arm) (arm_HMR_6961)
   H2O + N1-acetylspermidine + O2 => pmet_HMR_6961  (cytosol)
   Genes: SMOX or PAOX

64. (No1) (HMR_6961No1)
   4.0611e-07 prot_Q9NWM0 [extracellular] + pmet_HMR_6961 [cytosol] => acetamidopropanal [cytosol] + H2O2 [cytosol] + putrescine [cytosol]
   Genes: SMOX

65. (arm) (arm_HMR_8606)
   H2O + O2 + putrescine => pmet_HMR_8606  (cytosol)
   Genes: AOC1 or AOC2

66. (No1) (HMR_8606No1)
   9.7466e-09 prot_P19801 [extracellular] + pmet_HMR_8606 [cytosol] => 4-aminobutanal [cytosol] + H+ [cytosol] + H2O2 [cytosol] + NH3 [cytosol]
   Genes: AOC1

67. (No2) (HMR_8606No2)
   2.5253e-06 prot_O75106 [extracellular] + pmet_HMR_8606 [cytosol] => 4-aminobutanal [cytosol] + H+ [cytosol] + H2O2 [cytosol] + NH3 [cytosol]
   Genes: AOC2

68. (No2) (HMR_6961No2)
   1.8519e-05 prot_Q6QHF9 [extracellular] + pmet_HMR_6961 [cytosol] => acetamidopropanal [cytosol] + H2O2 [cytosol] + putrescine [cytosol]
   Genes: PAOX

69. (reversible) (No2) (HMR_6938_REVNo2)
   3.1928e-05 prot_Q96F10 [extracellular] + pmet_HMR_6938_REV [cytosol] => CoA [cytosol] + H+ [cytosol] + N1-acetylspermidine [cytosol]
   Genes: SAT2

70. (arm) (arm_HMR_6929)
   CoA + H+ + N1-acetylspermine => pmet_HMR_6929  (cytosol)
   Genes: SAT1 or SAT2

71. (No1) (HMR_6929No1)
   0.0023148 prot_P21673 [extracellular] + pmet_HMR_6929 [cytosol] => acetyl-CoA [cytosol] + spermine [cytosol]
   Genes: SAT1

72. (No2) (HMR_6929No2)
   0.0023148 prot_Q96F10 [extracellular] + pmet_HMR_6929 [cytosol] => acetyl-CoA [cytosol] + spermine [cytosol]
   Genes: SAT2

73. (arm) (arm_HMR_6958)
   H2O + N1-acetylspermine + O2 => pmet_HMR_6958  (cytosol)
   Genes: SMOX or PAOX

74. (No1) (HMR_6958No1)
   pmet_HMR_6958 [cytosol] + 0.00099206 prot_Q9NWM0 [extracellular] => acetamidopropanal [cytosol] + H2O2 [cytosol] + spermidine [cytosol]
   Genes: SMOX

75. (No2) (HMR_6958No2)
   pmet_HMR_6958 [cytosol] + 8.7627e-06 prot_Q6QHF9 [extracellular] => acetamidopropanal [cytosol] + H2O2 [cytosol] + spermidine [cytosol]
   Genes: PAOX

76. (arm) (arm_HMR_6963)
   H2O + N1,N12-diacetylspermine + O2 => pmet_HMR_6963  (cytosol)
   Genes: SMOX or PAOX

77. (No1) (HMR_6963No1)
   3.6792e-05 prot_Q9NWM0 [extracellular] + pmet_HMR_6963 [cytosol] => acetamidopropanal [cytosol] + H2O2 [cytosol] + N1-acetylspermidine [cytosol]
   Genes: SMOX

78. (No2) (HMR_6963No2)
   8.7627e-06 prot_Q6QHF9 [extracellular] + pmet_HMR_6963 [cytosol] => acetamidopropanal [cytosol] + H2O2 [cytosol] + N1-acetylspermidine [cytosol]
   Genes: PAOX

79. (reversible) (No2) (HMR_6929_REVNo2)
   5.5556e-05 prot_Q96F10 [extracellular] + pmet_HMR_6929_REV [cytosol] => CoA [cytosol] + H+ [cytosol] + N1-acetylspermine [cytosol]
   Genes: SAT2

80. (No2) (HMR_4077No2)
   0.0001462 prot_P19623 [extracellular] + pmet_HMR_4077 [cytosol] => 5-methylthioadenosine [cytosol] + H+ [cytosol] + spermine [cytosol]
   Genes: SRM

81. (No1) (HMR_4422No1)
   H+ + ornithine + 3.5704e-06 prot_P11926 => CO2 + putrescine  (extracellular)
   Genes: ODC1

82. (arm) (arm_HMR_4423)
   H2O + O2 + putrescine => pmet_HMR_4423  (extracellular)
   Genes: AOC1 or AOC3 or AOC2

83. (No1) (HMR_4423No1)
   pmet_HMR_4423 + 9.7466e-09 prot_P19801 => 4-aminobutanal + H+ + H2O2 + NH3  (extracellular)
   Genes: AOC1

84. (No2) (HMR_4423No2)
   pmet_HMR_4423 + 2.5253e-06 prot_Q16853 => 4-aminobutanal + H+ + H2O2 + NH3  (extracellular)
   Genes: AOC3

85. (No3) (HMR_4423No3)
   pmet_HMR_4423 + 2.5253e-06 prot_O75106 => 4-aminobutanal + H+ + H2O2 + NH3  (extracellular)
   Genes: AOC2

86. (arm) (arm_HMR_6932)
   H2O + O2 + spermine => pmet_HMR_6932  (extracellular)
   Genes: AOC1 or AOC3 or AOC2

87. (No1) (HMR_6932No1)
   6.9444e-05 prot_P19801 + pmet_HMR_6932 => H+ + H2O2 + NH3 + spermine monoaldehyde  (extracellular)
   Genes: AOC1

88. (arm) (arm_HMR_6935)
   H2O + O2 + spermine monoaldehyde => pmet_HMR_6935  (extracellular)
   Genes: AOC1 or AOC3 or AOC2

89. (No1) (HMR_6935No1)
   6.9444e-05 prot_P19801 + pmet_HMR_6935 => H+ + H2O2 + NH3 + spermine dialdehyde  (extracellular)
   Genes: AOC1

90. (No2) (HMR_6935No2)
   2.5253e-06 prot_Q16853 + pmet_HMR_6935 => H+ + H2O2 + NH3 + spermine dialdehyde  (extracellular)
   Genes: AOC3

91. (No3) (HMR_6935No3)
   2.5253e-06 prot_O75106 + pmet_HMR_6935 => H+ + H2O2 + NH3 + spermine dialdehyde  (extracellular)
   Genes: AOC2

92. (No2) (HMR_6932No2)
   2.5253e-06 prot_Q16853 + pmet_HMR_6932 => H+ + H2O2 + NH3 + spermine monoaldehyde  (extracellular)
   Genes: AOC3

93. (No3) (HMR_6932No3)
   2.5253e-06 prot_O75106 + pmet_HMR_6932 => H+ + H2O2 + NH3 + spermine monoaldehyde  (extracellular)
   Genes: AOC2

94. (arm) (arm_HMR_6942)
   H2O + O2 + spermidine => pmet_HMR_6942  (extracellular)
   Genes: AOC1 or AOC3 or AOC2

95. (No1) (HMR_6942No1)
   2.4757e-08 prot_P19801 + pmet_HMR_6942 => H+ + H2O2 + NH3 + spermidine monoaldehyde 1  (extracellular)
   Genes: AOC1

96. (arm) (arm_HMR_6948)
   H2O + O2 + spermidine monoaldehyde 1 => pmet_HMR_6948  (extracellular)
   Genes: AOC1 or AOC3 or AOC2

97. (No1) (HMR_6948No1)
   6.9444e-05 prot_P19801 + pmet_HMR_6948 => H+ + H2O2 + NH3 + spermidine dialdehyde  (extracellular)
   Genes: AOC1

98. (No2) (HMR_6948No2)
   2.5253e-06 prot_Q16853 + pmet_HMR_6948 => H+ + H2O2 + NH3 + spermidine dialdehyde  (extracellular)
   Genes: AOC3

99. (No3) (HMR_6948No3)
   2.5253e-06 prot_O75106 + pmet_HMR_6948 => H+ + H2O2 + NH3 + spermidine dialdehyde  (extracellular)
   Genes: AOC2

100. (No2) (HMR_6942No2)
   2.5253e-06 prot_Q16853 + pmet_HMR_6942 => H+ + H2O2 + NH3 + spermidine monoaldehyde 1  (extracellular)
   Genes: AOC3

101. (No3) (HMR_6942No3)
   2.5253e-06 prot_O75106 + pmet_HMR_6942 => H+ + H2O2 + NH3 + spermidine monoaldehyde 1  (extracellular)
   Genes: AOC2

102. (arm) (arm_HMR_6945)
   H2O + O2 + spermidine => pmet_HMR_6945  (extracellular)
   Genes: AOC1 or AOC3 or AOC2

103. (No1) (HMR_6945No1)
   2.4757e-08 prot_P19801 + pmet_HMR_6945 => H+ + H2O2 + NH3 + spermidine monoaldehyde 2  (extracellular)
   Genes: AOC1

104. (arm) (arm_HMR_6951)
   H2O + O2 + spermidine monoaldehyde 2 => pmet_HMR_6951  (extracellular)
   Genes: AOC1 or AOC3 or AOC2

105. (No1) (HMR_6951No1)
   6.9444e-05 prot_P19801 + pmet_HMR_6951 => H+ + H2O2 + NH3 + spermidine dialdehyde  (extracellular)
   Genes: AOC1

106. (No2) (HMR_6951No2)
   2.5253e-06 prot_Q16853 + pmet_HMR_6951 => H+ + H2O2 + NH3 + spermidine dialdehyde  (extracellular)
   Genes: AOC3

107. (No3) (HMR_6951No3)
   2.5253e-06 prot_O75106 + pmet_HMR_6951 => H+ + H2O2 + NH3 + spermidine dialdehyde  (extracellular)
   Genes: AOC2

108. (No2) (HMR_6945No2)
   2.5253e-06 prot_Q16853 + pmet_HMR_6945 => H+ + H2O2 + NH3 + spermidine monoaldehyde 2  (extracellular)
   Genes: AOC3

109. (No3) (HMR_6945No3)
   2.5253e-06 prot_O75106 + pmet_HMR_6945 => H+ + H2O2 + NH3 + spermidine monoaldehyde 2  (extracellular)
   Genes: AOC2

110. (arm) (arm_HMR_8426)
   arginine + H2O => pmet_HMR_8426  (mitochondria)
   Genes: ARG2 or ARG1

111. (No1) (HMR_8426No1)
   2.4539e-07 prot_P78540 [extracellular] + pmet_HMR_8426 [mitochondria] => ornithine [mitochondria] + urea [mitochondria]
   Genes: ARG2

112. (No1) (HMR_3807No1)
   AKG [mitochondria] + ornithine [mitochondria] + 2.8534e-06 prot_P04181 [extracellular] => glutamate [mitochondria] + L-glutamate 5-semialdehyde [mitochondria]
   Genes: OAT

113. (No1) (HMR_3806No1)
   glutamate [mitochondria] + 2 H+ [mitochondria] + NADH [mitochondria] + 2.3148e-05 prot_P30038 [extracellular] => H2O [mitochondria] + L-glutamate 5-semialdehyde [mitochondria] + NAD+ [mitochondria]
   Genes: ALDH4A1

114. (reversible) (No1) (HMR_3806_REVNo1)
   H2O [mitochondria] + L-glutamate 5-semialdehyde [mitochondria] + NAD+ [mitochondria] + 2.3148e-05 prot_P30038 [extracellular] => glutamate [mitochondria] + 2 H+ [mitochondria] + NADH [mitochondria]
   Genes: ALDH4A1

115. (No1) (HMR_3895No1)
   ATP [mitochondria] + glutamate [mitochondria] + 3.1271e-06 prot_P54886 [extracellular] => ADP [mitochondria] + glutamyl-5-phosphate [mitochondria]
   Genes: ALDH18A1

116. (No1) (HMR_3897No1)
   glutamyl-5-phosphate [mitochondria] + H+ [mitochondria] + NADPH [mitochondria] + 3.1271e-06 prot_P54886 [extracellular] => L-glutamate 5-semialdehyde [mitochondria] + NADP+ [mitochondria] + Pi [mitochondria]
   Genes: ALDH18A1

117. (reversible) (No1) (HMR_3807_REVNo1)
   glutamate [mitochondria] + L-glutamate 5-semialdehyde [mitochondria] + 2.8534e-06 prot_P04181 [extracellular] => AKG [mitochondria] + ornithine [mitochondria]
   Genes: OAT

118. (arm) (arm_HMR_4777)
   AKG + O2 + proline => pmet_HMR_4777  (mitochondria)
   Genes: P4HA2 or P4HA1 or P4HA3

119. (No1) (HMR_4777No1)
   3.5613e-05 prot_O15460 [extracellular] + pmet_HMR_4777 [mitochondria] => CO2 [mitochondria] + succinate [mitochondria] + trans-4-hydroxy-L-proline [mitochondria]
   Genes: P4HA2

120. (arm) (arm_HMR_4779)
   NAD+ + trans-4-hydroxy-L-proline => pmet_HMR_4779  (mitochondria)
   Genes: PYCR3 or PYCR2 or PYCR1 or LEFTY1

121. (No1) (HMR_4779No1)
   1.2742e-06 prot_Q53H96 [extracellular] + pmet_HMR_4779 [mitochondria] => 2 H+ [mitochondria] + L-1-pyrroline-3-hydroxy-5-carboxylate [mitochondria] + NADH [mitochondria]
   Genes: PYCR3

122. (No1) (HMR_4784No1)
   2 H2O [mitochondria] + L-1-pyrroline-3-hydroxy-5-carboxylate [mitochondria] + NAD+ [mitochondria] + 2.3148e-05 prot_P30038 [extracellular] => H+ [mitochondria] + L-erythro-4-hydroxyglutamate [mitochondria] + NADH [mitochondria]
   Genes: ALDH4A1

123. (arm) (arm_HMR_4786)
   AKG + L-erythro-4-hydroxyglutamate => pmet_HMR_4786  (mitochondria)
   Genes: GOT1 or GOT2

124. (No1) (HMR_4786No1)
   8.6266e-07 prot_P17174 [extracellular] + pmet_HMR_4786 [mitochondria] => 4-hydroxy-2-oxoglutarate [mitochondria] + glutamate [mitochondria]
   Genes: GOT1

125. (No1) (HMR_4787No1)
   4-hydroxy-2-oxoglutarate [mitochondria] + 4.5537e-05 prot_Q86XE5 [extracellular] => glyoxalate [mitochondria] + pyruvate [mitochondria]
   Genes: HOGA1

126. (No1) (HMR_8416No1)
   acetyl-CoA [mitochondria] + glutamate [mitochondria] + 7.2117e-05 prot_Q8N159 [extracellular] => CoA [mitochondria] + H+ [mitochondria] + N-acetyl-L-glutamate [mitochondria]
   Genes: NAGS

127. (No2) (HMR_4786No2)
   6.3131e-07 prot_P00505 [extracellular] + pmet_HMR_4786 [mitochondria] => 4-hydroxy-2-oxoglutarate [mitochondria] + glutamate [mitochondria]
   Genes: GOT2

128. (No1) (HMR_8097No1)
   2 H+ [mitochondria] + L-erythro-4-hydroxyglutamate [mitochondria] + NADH [mitochondria] + 2.3148e-05 prot_P30038 [extracellular] => H2O [mitochondria] + L-4-hydroxyglutamate semialdehyde [mitochondria] + NAD+ [mitochondria]
   Genes: ALDH4A1

129. (reversible) (No1) (HMR_8096_REVNo1)
   L-4-hydroxyglutamate semialdehyde [mitochondria] + 2.3148e-05 prot_P30038 [extracellular] => H+ [mitochondria] + H2O [mitochondria] + L-1-pyrroline-3-hydroxy-5-carboxylate [mitochondria]
   Genes: ALDH4A1

130. (No1) (HMR_4785No1)
   2 H2O [mitochondria] + L-1-pyrroline-3-hydroxy-5-carboxylate [mitochondria] + NADP+ [mitochondria] + 9.2593e-05 prot_P30038 [extracellular] => H+ [mitochondria] + L-erythro-4-hydroxyglutamate [mitochondria] + NADPH [mitochondria]
   Genes: ALDH4A1

131. (No1) (HMR_8098No1)
   L-erythro-4-hydroxyglutamate [mitochondria] + OAA [mitochondria] + 6.3131e-07 prot_P00505 [extracellular] => 4-hydroxy-2-oxoglutarate [mitochondria] + aspartate [mitochondria]
   Genes: GOT2

132. (No1) (HMR_8096No1)
   H+ [mitochondria] + H2O [mitochondria] + L-1-pyrroline-3-hydroxy-5-carboxylate [mitochondria] + 2.3148e-05 prot_P30038 [extracellular] => L-4-hydroxyglutamate semialdehyde [mitochondria]
   Genes: ALDH4A1

133. (reversible) (No1) (HMR_8097_REVNo1)
   H2O [mitochondria] + L-4-hydroxyglutamate semialdehyde [mitochondria] + NAD+ [mitochondria] + 2.3148e-05 prot_P30038 [extracellular] => 2 H+ [mitochondria] + L-erythro-4-hydroxyglutamate [mitochondria] + NADH [mitochondria]
   Genes: ALDH4A1

134. (No2) (HMR_4779No2)
   1.2742e-06 prot_Q96C36 [extracellular] + pmet_HMR_4779 [mitochondria] => 2 H+ [mitochondria] + L-1-pyrroline-3-hydroxy-5-carboxylate [mitochondria] + NADH [mitochondria]
   Genes: PYCR2

135. (No3) (HMR_4779No3)
   1.2742e-06 prot_P32322 [extracellular] + pmet_HMR_4779 [mitochondria] => 2 H+ [mitochondria] + L-1-pyrroline-3-hydroxy-5-carboxylate [mitochondria] + NADH [mitochondria]
   Genes: PYCR1

136. (No4) (HMR_4779No4)
   1.2742e-06 prot_O75610 [extracellular] + pmet_HMR_4779 [mitochondria] => 2 H+ [mitochondria] + L-1-pyrroline-3-hydroxy-5-carboxylate [mitochondria] + NADH [mitochondria]
   Genes: LEFTY1

137. (arm) (arm_HMR_4781)
   NADP+ + trans-4-hydroxy-L-proline => pmet_HMR_4781  (mitochondria)
   Genes: PYCR3 or PYCR2 or PYCR1 or LEFTY1

138. (No1) (HMR_4781No1)
   5.0505e-06 prot_Q53H96 [extracellular] + pmet_HMR_4781 [mitochondria] => 2 H+ [mitochondria] + L-1-pyrroline-3-hydroxy-5-carboxylate [mitochondria] + NADPH [mitochondria]
   Genes: PYCR3

139. (No2) (HMR_4781No2)
   5.0505e-06 prot_Q96C36 [extracellular] + pmet_HMR_4781 [mitochondria] => 2 H+ [mitochondria] + L-1-pyrroline-3-hydroxy-5-carboxylate [mitochondria] + NADPH [mitochondria]
   Genes: PYCR2

140. (No3) (HMR_4781No3)
   5.0505e-06 prot_P32322 [extracellular] + pmet_HMR_4781 [mitochondria] => 2 H+ [mitochondria] + L-1-pyrroline-3-hydroxy-5-carboxylate [mitochondria] + NADPH [mitochondria]
   Genes: PYCR1

141. (No4) (HMR_4781No4)
   5.0505e-06 prot_O75610 [extracellular] + pmet_HMR_4781 [mitochondria] => 2 H+ [mitochondria] + L-1-pyrroline-3-hydroxy-5-carboxylate [mitochondria] + NADPH [mitochondria]
   Genes: LEFTY1

142. (No2) (HMR_4777No2)
   3.5613e-05 prot_P13674 [extracellular] + pmet_HMR_4777 [mitochondria] => CO2 [mitochondria] + succinate [mitochondria] + trans-4-hydroxy-L-proline [mitochondria]
   Genes: P4HA1